EMBL GEMs Prevotella nigrescens ATCC 33563: Cysteine Metabolism
Organism: Prevotella nigrescens ATCC 33563
9 reactions and 8 genes.
The model file names no subsystems; reactions are grouped by the subsystem or pathway that their identifiers have in BiGG, VMH, KEGG or MetaCyc, so a group may be only a fragment of its pathway.

- Cys-Gly + H2O => L-Cysteine + Glycine in the cytosol. Alanyl aminopeptidase (cys-gly) (EC 3.4.13.18), encoded by WP_004365531.1 or WP_004366031.1.
- O-Acetyl-L-serine + Reduced thioredoxin + Thiosulfate <=> Acetate + L-Cysteine + H+ + Sulfite + Oxidized thioredoxin in the cytosol. Cysteine synthase  Thiosulfate (EC 2.5.1.47, 2.5.1.49, 4.2.99.8), no gene assigned.
- L-Cysteine + H2O => Hydrogen sulfide + Ammonium + Pyruvate in the cytosol. Cysteine Desulfhydrase (EC 4.4.1.8), encoded by J5A59_RS09980.
- 5 H+ + 3 NADPH + Sulfite => 3 H2O + Hydrogen sulfide + 3 NADP+ in the cytosol. Sulfite reductase  NADPH2 (EC 1.8.1.2), no gene assigned.
- ATP + GTP + H2O + Sulfate => Adenosine 5'-phosphosulfate + GDP + Phosphate + Diphosphate in the cytosol. Sulfate adenyltransferase (EC 2.7.7.4), encoded by WP_004366570.1.
- Adenosine 5'-phosphosulfate + ATP => ADP + H+ + 3'-Phosphoadenylyl sulfate in the cytosol. Adenylyl-sulfate kinase (EC 2.7.1.25), encoded by WP_004365646.1.
- 3'-Phosphoadenylyl sulfate + Reduced thioredoxin => 2 H+ + Adenosine 3',5'-bisphosphate + Sulfite + Oxidized thioredoxin in the cytosol. Phosphoadenylyl-sulfate reductase (thioredoxin) (EC 1.8.4.8), encoded by trxA.
- H2O + Adenosine 3',5'-bisphosphate => AMP + Phosphate in the cytosol. 3',5'-bisphosphate nucleotidase (EC 3.1.3.7), encoded by WP_004365479.1.
- Acetyl-CoA + L-Serine <=> O-Acetyl-L-serine + CoA in the cytosol. Serine O-acetyltransferase (EC 2.3.1.30), encoded by WP_004366725.1.